Reactions with no subsystem in an organism or community that the file does not name (part 1 of 3)
Subsystem of tacidophilum (SophiaSantos/DesignOptimizationMicrobialCommunities), a genome-scale metabolic model of an organism or community that the file does not name. It holds 557 reactions.

reaction | equation | compartment | EC | gene rule | PMID
D-Galactose <=> alpha-D-Galactose | gal_D-Galactose ⇌ C00984_alpha-D-Galactose | cytoplasmic | - | - | -
L-Glutamate 5-semialdehyde <=> (S)-1-Pyrroline-5-carboxylate + H2O | glu5sa_L-Glutamate 5-semialdehyde ⇌ 1pyr5c_(S)-1-Pyrroline-5-carboxylate + h2o_H2O | cytoplasmic | - | - | -
L-Proline + NADP+ <=> (S)-1-Pyrroline-5-carboxylate + NADPH + H+ | nadp_NADP+ + pro L L-Proline ⇌ nadph_NADPH + 1pyr5c_(S)-1-Pyrroline-5-carboxylate + h_H+ | cytoplasmic | - | - | -
L-Proline + NAD+ <=> (S)-1-Pyrroline-5-carboxylate + NADH + H+ | nad_NAD+ + pro L L-Proline ⇌ 1pyr5c_(S)-1-Pyrroline-5-carboxylate + nadh_NADH + h_H+ | cytoplasmic | - | - | -
(S)-1-Pyrroline-5-carboxylate + NADP+ + 2 H2O <=> L-Glutamate + NADPH + H+ | nadp_NADP+ + 1pyr5c_(S)-1-Pyrroline-5-carboxylate + 2 h2o_H2O ⇌ nadph_NADPH + glu L L-Glutamate + h_H+ | cytoplasmic | - | - | -
ATP + L-Glutamate + Ammonia => ADP + Orthophosphate + L-Glutamine | nh4_Ammonia + atp_ATP + glu L L-Glutamate → gln L L-Glutamine + adp_ADP + pi_Orthophosphate | cytoplasmic | - | - | -
ATP + UMP <=> ADP + UDP | atp_ATP + ump_UMP ⇌ udp_UDP + adp_ADP | cytoplasmic | - | - | -
ATP + Ammonia + H+ + HCO3- <=> H2O + ADP + Carbamoyl phosphate | nh4_Ammonia + atp_ATP + hco3_HCO3- + h_H+ ⇌ adp_ADP + h2o_H2O + cbp_Carbamoyl phosphate | cytoplasmic | - | - | -
ADP + dAMP <=> ATP + Deoxyadenosine | adp_ADP + damp_dAMP ⇌ dad 2 Deoxyadenosine + atp_ATP | cytoplasmic | - | - | -
ATP + Sulfate <=> Diphosphate + Adenylyl sulfate | atp_ATP + so4_Sulfate ⇌ ppi_Diphosphate + aps_Adenylyl sulfate | cytoplasmic | - | - | -
ATP + Adenylyl sulfate <=> ADP + 3'-Phosphoadenylyl sulfate | atp_ATP + aps_Adenylyl sulfate ⇌ adp_ADP + paps_3'-Phosphoadenylyl sulfate | cytoplasmic | - | - | -
ATP + 3-Phospho-D-glycerate <=> ADP + 3-Phospho-D-glyceroyl phosphate | atp_ATP + 3pg_3-Phospho-D-glycerate ⇌ 13dpg_3-Phospho-D-glyceroyl phosphate + adp_ADP | cytoplasmic | - | - | -
NADH + H+ + 3-Phospho-D-glyceroyl phosphate => Orthophosphate + NAD+ + D-Glyceraldehyde 3-phosphate | 13dpg_3-Phospho-D-glyceroyl phosphate + nadh_NADH + h_H+ → g3p_D-Glyceraldehyde 3-phosphate + pi_Orthophosphate + nad_NAD+ | cytoplasmic | - | - | -
2-Dehydro-3-deoxy-6-phospho-D-galactonate <=> Pyruvate + D-Glyceraldehyde 3-phosphate | 2dh3dgal6p_2-Dehydro-3-deoxy-6-phospho-D-galactonate ⇌ g3p_D-Glyceraldehyde 3-phosphate + pyr_Pyruvate | cytoplasmic | - | - | -
Sedoheptulose 7-phosphate + D-Glyceraldehyde 3-phosphate <=> D-Ribose 5-phosphate + D-Xylulose 5-phosphate | g3p_D-Glyceraldehyde 3-phosphate + s7p_Sedoheptulose 7-phosphate ⇌ C00117_D-Ribose 5-phosphate + xu5p__D_D-Xylulose 5-phosphate | cytoplasmic | - | - | -
D-Ribose 5-phosphate + D-Glyceraldehyde 3-phosphate + Ammonia <=> Pyridoxal phosphate + 4 H2O + Orthophosphate | C00117_D-Ribose 5-phosphate + g3p_D-Glyceraldehyde 3-phosphate + nh4_Ammonia ⇌ pydx5p_Pyridoxal phosphate + pi_Orthophosphate + 4 h2o_H2O | cytoplasmic | - | - | -
2-Phospho-D-glycerate <=> Phosphoenolpyruvate + H2O | 2pg_2-Phospho-D-glycerate ⇌ pep_Phosphoenolpyruvate + h2o_H2O | cytoplasmic | - | - | -
H2O + S-Adenosyl-L-methionine + Precorrin 5 => S-Adenosyl-L-homocysteine + Acetate + Precorrin 6X | amet_S-Adenosyl-L-methionine + h2o_H2O + pre5_Precorrin 5 → pre6a_Precorrin 6X + ac_Acetate + ahcys_S-Adenosyl-L-homocysteine | cytoplasmic | - | - | -
ATP + Acetate + CoA => AMP + Diphosphate + Acetyl-CoA | ac_Acetate + coa_CoA + atp_ATP → ppi_Diphosphate + amp_AMP + accoa_Acetyl-CoA | cytoplasmic | - | - | -
Pyruvate + CoA + NAD+ <=> Acetyl-CoA + CO2 + NADH + H+ | coa_CoA + nad_NAD+ + pyr_Pyruvate ⇌ co2_CO2 + nadh_NADH + accoa_Acetyl-CoA + h_H+ | cytoplasmic | - | - | -
Acetyl-CoA + Glycine <=> CoA + L-2-Amino-3-oxobutanoic acid | gly_Glycine + accoa_Acetyl-CoA ⇌ coa_CoA + 2aobut_L-2-Amino-3-oxobutanoic acid | cytoplasmic | - | - | -
L-Threonine + NAD+ <=> L-2-Amino-3-oxobutanoic acid + NADH + H+ | thr L L-Threonine + nad_NAD+ ⇌ nadh_NADH + h_H+ + 2aobut_L-2-Amino-3-oxobutanoic acid | cytoplasmic | - | - | -
L-2-Amino-3-oxobutanoic acid => Aminoacetone + CO2 | 2aobut_L-2-Amino-3-oxobutanoic acid → aact_Aminoacetone + co2_CO2 | cytoplasmic | - | - | -
NADH + Aminoacetone + H+ <=> NAD+ + (R)-1-Aminopropan-2-ol | aact_Aminoacetone + nadh_NADH + h_H+ ⇌ appl_(R)-1-Aminopropan-2-ol + nad_NAD+ | cytoplasmic | - | - | -
ATP + Adenosyl cobyrinate hexaamide + (R)-1-Aminopropan-2-ol <=> ADP + Orthophosphate + Adenosyl cobinamide | appl_(R)-1-Aminopropan-2-ol + atp_ATP + adcobhex_Adenosyl cobyrinate hexaamide ⇌ adp_ADP + pi_Orthophosphate + adocbi_Adenosyl cobinamide | cytoplasmic | - | - | -
Adenosyl cobinamide + GTP <=> Adenosyl cobinamide phosphate + GDP | gtp_GTP + adocbi_Adenosyl cobinamide ⇌ adocbip_Adenosyl cobinamide phosphate + gdp_GDP | cytoplasmic | - | - | -
Adenosyl cobinamide phosphate + GTP <=> Adenosine-GDP-cobinamide + Diphosphate | adocbip_Adenosyl cobinamide phosphate + gtp_GTP ⇌ agdpcbi_Adenosine-GDP-cobinamide + ppi_Diphosphate | cytoplasmic | - | - | -
Adenosine-GDP-cobinamide + alpha-Ribazole <=> H+ + GMP + Cobamide coenzyme | agdpcbi_Adenosine-GDP-cobinamide + rdmbzi_alpha-Ribazole ⇌ adocbl_Cobamide coenzyme + gmp_GMP + h_H+ | cytoplasmic | - | - | -
0.1 NADPH + 0.1 NAD+ + 0.1 CoA + 0.1 S-Adenosyl-L-methionine + 0.1 Pyridoxal phosphate + 0.1 FAD + 0.1 Spermidine + 0.1 Thiamine + 0.1 Glutathione + 0.1 FMN + 0.1 Riboflavin + 0.1 Tetrahydrofolate + 0.1 Putrescine + 0.1 Cobamide coenzyme => e-Cofactor | 0.1375 spmd_Spermidine + 0.1375 nadph_NADPH + 0.1375 thf_Tetrahydrofolate + 0.1375 fad_FAD + 0.1375 nad_NAD+ + 0.1375 C00378_Thiamine + 0.1375 fmn_FMN + 0.1375 adocbl_Cobamide coenzyme + 0.1375 gthrd_Glutathione + 0.1375 ptrc_Putrescine + 0.1375 coa_CoA + 0.1375 amet_S-Adenosyl-L-methionine + 0.1375 pydx5p_Pyridoxal phosphate + 0.1375 ribflv_Riboflavin → e-Cofactor_e-Cofactor | cytoplasmic | - | - | -
58.6 ATP + 58.6 H2O + 0.61 e-Protein + 0.034 e-DNA + 0.227 e-RNA + 0.088 e-Cofactor + 0.031 e-Lipid + 0.01 e-Carbohydrate => 58.6 Orthophosphate + 58.6 ADP + e-Biomass | 0.227 e-RNA_e-RNA + 0.01 e-Carbohydrate_e-Carbohydrate + 0.031 e-Lipid_e-Lipid + 58.57 atp_ATP + 58.57 h2o_H2O + 0.034 e-DNA_e-DNA + 0.088 e-Cofactor_e-Cofactor + 0.61 e-Protein_e-Protein → 58.57 adp_ADP + e-Biomass_e-Biomass + 58.57 pi_Orthophosphate | cytoplasmic | - | - | -
ATP + (R)-Pantoate <=> ADP + (R)-4-Phosphopantoate | pant R (R)-Pantoate + atp_ATP ⇌ adp_ADP + C18911_(R)-4-Phosphopantoate | cytoplasmic | - | - | -
ATP + (R)-4-Phosphopantoate + beta-Alanine <=> AMP + Diphosphate + D-4'-Phosphopantothenate | ala B beta-Alanine + C18911_(R)-4-Phosphopantoate + atp_ATP ⇌ ppi_Diphosphate + 4ppan_D-4'-Phosphopantothenate + amp_AMP | cytoplasmic | - | - | -
CTP + D-4'-Phosphopantothenate + L-Cysteine => CMP + Diphosphate + (R)-4'-Phosphopantothenoyl-L-cysteine | cys L L-Cysteine + ctp_CTP + 4ppan_D-4'-Phosphopantothenate → ppi_Diphosphate + cmp_CMP + 4ppcys_(R)-4'-Phosphopantothenoyl-L-cysteine | cytoplasmic | - | - | -
(R)-4'-Phosphopantothenoyl-L-cysteine => Pantetheine 4'-phosphate + CO2 | 4ppcys_(R)-4'-Phosphopantothenoyl-L-cysteine → co2_CO2 + pan4p_Pantetheine 4'-phosphate | cytoplasmic | - | - | -
Pyruvate + Thiamin diphosphate => 2-(alpha-Hydroxyethyl)thiamine diphosphate + CO2 | 2ahethmpp_2-(alpha-Hydroxyethyl)thiamine diphosphate + co2_CO2 → thmpp_Thiamin diphosphate + pyr_Pyruvate | cytoplasmic | - | - | -
Pyruvate + 2-Oxobutanoate <=> (S)-2-Aceto-2-hydroxybutanoate + CO2 | 2obut_2-Oxobutanoate + pyr_Pyruvate ⇌ 2ahbut_(S)-2-Aceto-2-hydroxybutanoate + co2_CO2 | cytoplasmic | - | - | -
2-Oxobutanoate + 2-(alpha-Hydroxyethyl)thiamine diphosphate <=> (S)-2-Aceto-2-hydroxybutanoate + Thiamin diphosphate | 2obut_2-Oxobutanoate + 2ahethmpp_2-(alpha-Hydroxyethyl)thiamine diphosphate ⇌ 2ahbut_(S)-2-Aceto-2-hydroxybutanoate + thmpp_Thiamin diphosphate | cytoplasmic | - | - | -
D-Xylulose 5-phosphate + Thiamin diphosphate <=> alpha,beta-Dihydroxyethyl-TPP + D-Glyceraldehyde 3-phosphate | xu5p__D_D-Xylulose 5-phosphate + thmpp_Thiamin diphosphate ⇌ g3p_D-Glyceraldehyde 3-phosphate + C13378_alpha,beta-Dihydroxyethyl-TPP | cytoplasmic | - | - | -
Sedoheptulose 7-phosphate + Thiamin diphosphate <=> alpha,beta-Dihydroxyethyl-TPP + D-Ribose 5-phosphate | s7p_Sedoheptulose 7-phosphate + thmpp_Thiamin diphosphate ⇌ C00117_D-Ribose 5-phosphate + C13378_alpha,beta-Dihydroxyethyl-TPP | cytoplasmic | - | - | -
D-Ribose 5-phosphate <=> D-Ribulose 5-phosphate | C00117_D-Ribose 5-phosphate ⇌ ru5p__D_D-Ribulose 5-phosphate | cytoplasmic | - | - | -
D-Ribulose 5-phosphate <=> D-Xylulose 5-phosphate | ru5p__D_D-Ribulose 5-phosphate ⇌ xu5p__D_D-Xylulose 5-phosphate | cytoplasmic | - | - | -
D-Fructose 6-phosphate + D-Glyceraldehyde 3-phosphate <=> D-Erythrose 4-phosphate + D-Xylulose 5-phosphate | g3p_D-Glyceraldehyde 3-phosphate + C00085_D-Fructose 6-phosphate ⇌ e4p_D-Erythrose 4-phosphate + xu5p__D_D-Xylulose 5-phosphate | cytoplasmic | - | - | -
Sedoheptulose 1,7-bisphosphate <=> Glycerone phosphate + D-Erythrose 4-phosphate | s17bp_Sedoheptulose 1,7-bisphosphate ⇌ e4p_D-Erythrose 4-phosphate + dhap_Glycerone phosphate | cytoplasmic | - | - | -
NADH + H+ + Glycerone phosphate => sn-Glycerol 1-phosphate + NAD+ | nadh_NADH + h_H+ + dhap_Glycerone phosphate → nad_NAD+ + C00623_sn-Glycerol 1-phosphate | cytoplasmic | - | - | -
NADPH + H+ + Glycerone phosphate <=> sn-Glycerol 1-phosphate + NADP+ | nadph_NADPH + h_H+ + dhap_Glycerone phosphate ⇌ nadp_NADP+ + C00623_sn-Glycerol 1-phosphate | cytoplasmic | - | - | -
Geranylgeranyl diphosphate + sn-Glycerol 1-phosphate <=> Diphosphate + 3-(O-Geranylgeranyl)-sn-glycerol 1-phosphate | ggdp_Geranylgeranyl diphosphate + C00623_sn-Glycerol 1-phosphate ⇌ ppi_Diphosphate + C04590_3-(O-Geranylgeranyl)-sn-glycerol 1-phosphate | cytoplasmic | - | - | -
Geranylgeranyl diphosphate + 3-(O-Geranylgeranyl)-sn-glycerol 1-phosphate <=> Diphosphate + 2,3-Bis-O-(geranylgeranyl)glycerol 1-phosphate | C04590_3-(O-Geranylgeranyl)-sn-glycerol 1-phosphate + ggdp_Geranylgeranyl diphosphate ⇌ ppi_Diphosphate + C04638_2,3-Bis-O-(geranylgeranyl)glycerol 1-phosphate | cytoplasmic | - | - | -
2,3-Bis-(O-phytanyl)-sn-glycerol 1-phosphate + 8 NAD+ <=> 2,3-Bis-O-(geranylgeranyl)glycerol 1-phosphate + 8 NADH + 8 H+ | C20518_2,3-Bis-(O-phytanyl)-sn-glycerol 1-phosphate + 8 nad_NAD+ ⇌ 8 nadh_NADH + C04638_2,3-Bis-O-(geranylgeranyl)glycerol 1-phosphate + 8 h_H+ | cytoplasmic | - | - | -
2,3-Bis-(O-phytanyl)-sn-glycerol 1-phosphate + 8 NADP+ <=> 2,3-Bis-O-(geranylgeranyl)glycerol 1-phosphate + 8 NADPH + 8 H+ | C20518_2,3-Bis-(O-phytanyl)-sn-glycerol 1-phosphate + 8 nadp_NADP+ ⇌ 8 nadph_NADPH + C04638_2,3-Bis-O-(geranylgeranyl)glycerol 1-phosphate + 8 h_H+ | cytoplasmic | - | - | -
CTP + 2,3-Bis-O-(geranylgeranyl)glycerol 1-phosphate <=> Diphosphate + CDP-2,3-bis-O-(geranylgeranyl)-sn-glycerol | ctp_CTP + C04638_2,3-Bis-O-(geranylgeranyl)glycerol 1-phosphate ⇌ ppi_Diphosphate + C18059_CDP-2,3-bis-O-(geranylgeranyl)-sn-glycerol | cytoplasmic | - | - | -
16 H+ + CDP-2,3-bis-O-(geranylgeranyl)-sn-glycerol + 1D-myo-Inositol 3-phosphate <=> CMP + 1-Archaetidyl-1D-myo-inositol 3-phosphate | mi3p__D_1D-myo-Inositol 3-phosphate + C18059_CDP-2,3-bis-O-(geranylgeranyl)-sn-glycerol + 16 h_H+ ⇌ C20642_1-Archaetidyl-1D-myo-inositol 3-phosphate + cmp_CMP | cytoplasmic | - | - | -
0.4 CDP-2,3-bis-O-(geranylgeranyl)-sn-glycerol + 0.6 1-Archaetidyl-1D-myo-inositol 3-phosphate => e-Lipid | 0.5685 C20642_1-Archaetidyl-1D-myo-inositol 3-phosphate + 0.4359 C18059_CDP-2,3-bis-O-(geranylgeranyl)-sn-glycerol → e-Lipid_e-Lipid | cytoplasmic | - | - | -
ATP + CMP <=> ADP + CDP | atp_ATP + cmp_CMP ⇌ adp_ADP + cdp_CDP | cytoplasmic | - | - | -
ATP + CDP <=> ADP + CTP | atp_ATP + cdp_CDP ⇌ ctp_CTP + adp_ADP | cytoplasmic | - | - | -
ATP + beta-D-Glucose <=> ADP + beta-D-Glucose 6-phosphate | C00221_beta-D-Glucose + atp_ATP ⇌ adp_ADP + g6p_B_beta-D-Glucose 6-phosphate | cytoplasmic | - | - | -
ATP + dADP <=> ADP + dATP | dadp_dADP + atp_ATP ⇌ adp_ADP + datp_dATP | cytoplasmic | - | - | -
ATP + GDP <=> ADP + GTP | atp_ATP + gdp_GDP ⇌ adp_ADP + gtp_GTP | cytoplasmic | - | - | -
ATP + dUDP <=> ADP + dUTP | dudp_dUDP + atp_ATP ⇌ dutp_dUTP + adp_ADP | cytoplasmic | - | - | -
Cobyrinate c-monamide + L-Glutamine + ATP + H2O <=> Cob(II)yrinate a,c diamide + L-Glutamate + ADP + Orthophosphate | C19724_Cobyrinate c-monamide + gln L L-Glutamine + atp_ATP + h2o_H2O ⇌ adp_ADP + pi_Orthophosphate + glu L L-Glutamate + co2dam_Cob(II)yrinate a,c diamide | cytoplasmic | - | - | -
(R)-Mevalonate + ATP <=> (R)-Mevalonate 3-phosphate + ADP | mev R (R)-Mevalonate + atp_ATP ⇌ adp_ADP + C20847_(R)-Mevalonate 3-phosphate | cytoplasmic | - | - | -
(R)-Mevalonate 3-phosphate + ATP <=> (R)-Mevalonate 3,5-bisphosphate + ADP | C20847_(R)-Mevalonate 3-phosphate + atp_ATP ⇌ adp_ADP + C20848_(R)-Mevalonate 3,5-bisphosphate | cytoplasmic | - | - | -
(R)-Mevalonate 3,5-bisphosphate <=> Isopentenyl phosphate + CO2 + Orthophosphate | C20848_(R)-Mevalonate 3,5-bisphosphate ⇌ C20345_Isopentenyl phosphate + co2_CO2 + pi_Orthophosphate | cytoplasmic | - | - | -
ATP + Isopentenyl phosphate <=> ADP + Isopentenyl diphosphate | C20345_Isopentenyl phosphate + atp_ATP ⇌ adp_ADP + ipdp_Isopentenyl diphosphate | cytoplasmic | - | - | -
ATP + Shikimate <=> ADP + Shikimate 3-phosphate | skm_Shikimate + atp_ATP ⇌ adp_ADP + skm5p_Shikimate 3-phosphate | cytoplasmic | - | - | -
Cobyrinate + 2 L-Glutamine + 2 ATP + 2 H2O <=> Cob(II)yrinate a,c diamide + 2 L-Glutamate + 2 ADP + 2 Orthophosphate | 2 gln L L-Glutamine + 2 atp_ATP + cobya_Cobyrinate + 2 h2o_H2O ⇌ 2 adp_ADP + 2 pi_Orthophosphate + 2 glu L L-Glutamate + co2dam_Cob(II)yrinate a,c diamide | cytoplasmic | - | - | -
ATP + dGDP <=> ADP + dGTP | dgdp_dGDP + atp_ATP ⇌ dgtp_dGTP + adp_ADP | cytoplasmic | - | - | -
ATP + AMP <=> 2 ADP | amp_AMP + atp_ATP ⇌ 2 adp_ADP | cytoplasmic | - | - | -
ATP + L-Homoserine <=> ADP + O-Phospho-L-homoserine | hom L L-Homoserine + atp_ATP ⇌ adp_ADP + phom_O-Phospho-L-homoserine | cytoplasmic | - | - | -
Hydrogenobyrinate a,c diamide + Cobalt ion + ATP + H2O <=> Cob(II)yrinate a,c diamide + Orthophosphate + ADP + H+ | cobalt2_Cobalt ion + atp_ATP + h2o_H2O + hgbam_Hydrogenobyrinate a,c diamide ⇌ adp_ADP + pi_Orthophosphate + h_H+ + co2dam_Cob(II)yrinate a,c diamide | cytoplasmic | - | - | -
ATP + Carbamate <=> ADP + Carbamoyl phosphate | atp_ATP + cbm_Carbamate ⇌ adp_ADP + cbp_Carbamoyl phosphate | cytoplasmic | - | - | -
ADP + dADP <=> ATP + dAMP | adp_ADP + dadp_dADP ⇌ damp_dAMP + atp_ATP | cytoplasmic | - | - | -
ATP + Nicotinate D-ribonucleotide <=> Diphosphate + Deamino-NAD+ | nicrnt_Nicotinate D-ribonucleotide + atp_ATP ⇌ ppi_Diphosphate + dnad_Deamino-NAD+ | cytoplasmic | - | - | -
Deamino-NAD+ + H2O <=> AMP + Nicotinate D-ribonucleotide | dnad_Deamino-NAD+ + h2o_H2O ⇌ amp_AMP + nicrnt_Nicotinate D-ribonucleotide | cytoplasmic | - | - | -
Diphosphate + AMP + N-(L-Arginino)succinate <=> ATP + L-Citrulline + L-Aspartate | ppi_Diphosphate + argsuc_N-(L-Arginino)succinate + amp_AMP ⇌ asp L L-Aspartate + citr L L-Citrulline + atp_ATP | cytoplasmic | - | - | -
L-Aspartate => beta-Alanine + CO2 | asp L L-Aspartate → ala B beta-Alanine + co2_CO2 | cytoplasmic | - | - | -
L-Alanine + 3-Oxopropanoate <=> Pyruvate + beta-Alanine | ala L L-Alanine + msa_3-Oxopropanoate ⇌ ala B beta-Alanine + pyr_Pyruvate | cytoplasmic | - | - | -
3-Aminopropanal + NAD+ + H2O <=> beta-Alanine + NADH + H+ | aproa_3-Aminopropanal + nad_NAD+ + h2o_H2O ⇌ ala B beta-Alanine + nadh_NADH + h_H+ | cytoplasmic | - | - | -
CO2 + 2 H+ <=> H2O + CO | co2_CO2 + 2 h_H+ ⇌ co_CO + h2o_H2O | cytoplasmic | - | - | -
Aminoimidazole ribotide + S-Adenosyl-L-methionine <=> 4-Amino-2-methyl-5-(phosphooxymethyl)pyrimidine + 5'-Deoxyadenosine + L-Methionine + Formate + CO | amet_S-Adenosyl-L-methionine + C03373_Aminoimidazole ribotide ⇌ dad 5 5'-Deoxyadenosine + met L L-Methionine + co_CO + C04556_4-Amino-2-methyl-5-(phosphooxymethyl)pyrimidine + for_Formate | cytoplasmic | - | - | -
ATP + 4-Amino-2-methyl-5-(phosphooxymethyl)pyrimidine <=> ADP + 4-Amino-5-hydroxymethyl-2-methylpyrimidine diphosphate | atp_ATP + C04556_4-Amino-2-methyl-5-(phosphooxymethyl)pyrimidine ⇌ 2mahmp_4-Amino-5-hydroxymethyl-2-methylpyrimidine diphosphate + adp_ADP | cytoplasmic | - | - | -
H+ + 4-Amino-5-hydroxymethyl-2-methylpyrimidine diphosphate + 2-(2-Carboxy-4-methylthiazol-5-yl)ethyl phosphate <=> Diphosphate + CO2 + Thiamin monophosphate | 2mahmp_4-Amino-5-hydroxymethyl-2-methylpyrimidine diphosphate + C20247_2-(2-Carboxy-4-methylthiazol-5-yl)ethyl phosphate + h_H+ ⇌ ppi_Diphosphate + thmmp_Thiamin monophosphate + co2_CO2 | cytoplasmic | - | - | -
CTP + Formate <=> dCTP + CO2 + H2O | ctp_CTP + for_Formate ⇌ dctp_dCTP + co2_CO2 + h2o_H2O | cytoplasmic | - | - | -
2 Reduced ferredoxin + Succinyl-CoA + CO2 + 2 H+ <=> 2 Oxidized ferredoxin + 2-Oxoglutarate + CoA | succoa_Succinyl-CoA + 2 fdxrd_Reduced ferredoxin + co2_CO2 + 2 h_H+ ⇌ coa_CoA + 2 fdxox_Oxidized ferredoxin + akg_2-Oxoglutarate | cytoplasmic | - | - | -
2-Oxoglutarate + CoA + NAD+ <=> Succinyl-CoA + CO2 + NADH + H+ | coa_CoA + nad_NAD+ + akg_2-Oxoglutarate ⇌ succoa_Succinyl-CoA + co2_CO2 + nadh_NADH + h_H+ | cytoplasmic | - | - | -
Glycine + Tetrahydrofolate + NAD+ <=> 5,10-Methylenetetrahydrofolate + Ammonia + CO2 + NADH + H+ | thf_Tetrahydrofolate + gly_Glycine + nad_NAD+ ⇌ mlthf_5,10-Methylenetetrahydrofolate + nh4_Ammonia + co2_CO2 + nadh_NADH + h_H+ | cytoplasmic | - | - | -
2 H2O + S-Adenosyl-L-methionine <=> CO2 + S-Adenosyl-L-homocysteine + 6 H+ | amet_S-Adenosyl-L-methionine + 2 h2o_H2O ⇌ co2_CO2 + ahcys_S-Adenosyl-L-homocysteine + 6 h_H+ | cytoplasmic | - | - | -
S-Adenosyl-L-methionine + Peptide 2-[3-carboxy-3-(methylammonio)propyl]-L-histidine <=> S-Adenosyl-L-homocysteine + Peptide 2-[3-carboxy-3-(dimethylammonio)propyl]-L-histidine | amet_S-Adenosyl-L-methionine + cmaphis_Peptide 2-[3-carboxy-3-(methylammonio)propyl]-L-histidine ⇌ C16720_Peptide 2-[3-carboxy-3-(dimethylammonio)propyl]-L-histidine + ahcys_S-Adenosyl-L-homocysteine | cytoplasmic | - | - | -
S-Adenosyl-L-methionine + Peptide 2-[3-carboxy-3-(dimethylammonio)propyl]-L-histidine <=> S-Adenosyl-L-homocysteine + Peptide diphthine | amet_S-Adenosyl-L-methionine + C16720_Peptide 2-[3-carboxy-3-(dimethylammonio)propyl]-L-histidine ⇌ C01573_Peptide diphthine + ahcys_S-Adenosyl-L-homocysteine | cytoplasmic | - | - | -
3 S-Adenosyl-L-methionine + Peptide 2-(3-carboxy-3-aminopropyl)-L-histidine <=> 3 S-Adenosyl-L-homocysteine + Peptide diphthine | 3 amet_S-Adenosyl-L-methionine + C04441_Peptide 2-(3-carboxy-3-aminopropyl)-L-histidine ⇌ C01573_Peptide diphthine + 3 ahcys_S-Adenosyl-L-homocysteine | cytoplasmic | - | - | -
Cobalt-precorrin 4 + S-Adenosyl-L-methionine <=> Cobalt-precorrin 5A + S-Adenosyl-L-homocysteine | copre4_Cobalt-precorrin 4 + amet_S-Adenosyl-L-methionine ⇌ codscl5a_Cobalt-precorrin 5A + ahcys_S-Adenosyl-L-homocysteine | cytoplasmic | - | - | -
S-Adenosyl-L-methionine + Precorrin 1 <=> S-Adenosyl-L-homocysteine + Precorrin 2 | C15527_Precorrin 1 + amet_S-Adenosyl-L-methionine ⇌ ahcys_S-Adenosyl-L-homocysteine + dscl_Precorrin 2 | cytoplasmic | - | - | -
Cobalt-precorrin 7 + S-Adenosyl-L-methionine <=> Cobalt-precorrin 8 + S-Adenosyl-L-homocysteine | amet_S-Adenosyl-L-methionine + codscl7_Cobalt-precorrin 7 ⇌ codscl8x_Cobalt-precorrin 8 + ahcys_S-Adenosyl-L-homocysteine | cytoplasmic | - | - | -
S-Adenosyl-L-homocysteine + H2O <=> Adenosine + L-Homocysteine | h2o_H2O + ahcys_S-Adenosyl-L-homocysteine ⇌ adn_Adenosine + hcys L L-Homocysteine | cytoplasmic | - | - | -
AMP + Thymidine <=> Adenosine + dTMP | thymd_Thymidine + amp_AMP ⇌ adn_Adenosine + dtmp_dTMP | cytoplasmic | - | - | -
ATP + Adenosine <=> ADP + AMP | adn_Adenosine + atp_ATP ⇌ adp_ADP + amp_AMP | cytoplasmic | - | - | -
ATP + Glycerol <=> ADP + sn-Glycerol 3-phosphate | atp_ATP + glyc_Glycerol ⇌ adp_ADP + glyc3p_sn-Glycerol 3-phosphate | cytoplasmic | - | - | -
ATP + UDP <=> ADP + UTP | udp_UDP + atp_ATP ⇌ adp_ADP + utp_UTP | cytoplasmic | - | - | -
ATP + dTMP <=> ADP + dTDP | dtmp_dTMP + atp_ATP ⇌ adp_ADP + dtdp_dTDP | cytoplasmic | - | - | -
ATP + UTP + Ammonia <=> ADP + Orthophosphate + CTP | utp_UTP + nh4_Ammonia + atp_ATP ⇌ ctp_CTP + adp_ADP + pi_Orthophosphate | cytoplasmic | - | - | -
Hydrogenobyrinate + 2 L-Glutamine + 2 ATP + 2 H2O <=> Hydrogenobyrinate a,c diamide + 2 Orthophosphate + 2 L-Glutamate + 2 ADP | 2 gln L L-Glutamine + 2 atp_ATP + 2 h2o_H2O + hgbyr_Hydrogenobyrinate ⇌ 2 adp_ADP + 2 pi_Orthophosphate + 2 glu L L-Glutamate + hgbam_Hydrogenobyrinate a,c diamide | cytoplasmic | - | - | -
ATP + NAD+ <=> ADP + NADP+ | atp_ATP + nad_NAD+ ⇌ nadp_NADP+ + adp_ADP | cytoplasmic | - | - | -
ATP + Succinate + CoA <=> ADP + Orthophosphate + Succinyl-CoA | succ_Succinate + coa_CoA + atp_ATP ⇌ succoa_Succinyl-CoA + adp_ADP + pi_Orthophosphate | cytoplasmic | - | - | -
D-Glycerate + ATP <=> 2-Phospho-D-glycerate + ADP | atp_ATP + glyc R D-Glycerate ⇌ adp_ADP + 2pg_2-Phospho-D-glycerate | cytoplasmic | - | - | -
2-Phospho-D-glycerate <=> 3-Phospho-D-glycerate | 2pg_2-Phospho-D-glycerate ⇌ 3pg_3-Phospho-D-glycerate | cytoplasmic | - | - | -
3-Phospho-D-glycerate + NAD+ <=> 3-Phosphonooxypyruvate + NADH + H+ | nad_NAD+ + 3pg_3-Phospho-D-glycerate ⇌ 3php_3-Phosphonooxypyruvate + nadh_NADH + h_H+ | cytoplasmic | - | - | -
O-Phospho-L-serine + 2-Oxoglutarate <=> 3-Phosphonooxypyruvate + L-Glutamate | pser L O-Phospho-L-serine + akg_2-Oxoglutarate ⇌ 3php_3-Phosphonooxypyruvate + glu L L-Glutamate | cytoplasmic | - | - | -
L-Glutamine + D-Fructose 6-phosphate <=> L-Glutamate + D-Glucosamine 6-phosphate | gln L L-Glutamine + C00085_D-Fructose 6-phosphate ⇌ gam6p_D-Glucosamine 6-phosphate + glu L L-Glutamate | cytoplasmic | - | - | -
alpha-D-Glucosamine 1-phosphate <=> D-Glucosamine 6-phosphate | gam1p_alpha-D-Glucosamine 1-phosphate ⇌ gam6p_D-Glucosamine 6-phosphate | cytoplasmic | - | - | -
5-Formiminotetrahydrofolate + L-Glutamate <=> Tetrahydrofolate + N-Formimino-L-glutamate | 5forthf_5-Formiminotetrahydrofolate + glu L L-Glutamate ⇌ thf_Tetrahydrofolate + forglu_N-Formimino-L-glutamate | cytoplasmic | - | - | -
[Protein]-S8-aminomethyldihydrolipoyllysine + Tetrahydrofolate => Dihydrolipoylprotein + 5,10-Methylenetetrahydrofolate + Ammonia | thf_Tetrahydrofolate + alpro_[Protein]-S8-aminomethyldihydrolipoyllysine → mlthf_5,10-Methylenetetrahydrofolate + nh4_Ammonia + dhlpro_Dihydrolipoylprotein | cytoplasmic | - | - | -
Dihydrolipoylprotein + NAD+ <=> Lipoylprotein + NADH + H+ | nad_NAD+ + dhlpro_Dihydrolipoylprotein ⇌ lpro_Lipoylprotein + nadh_NADH + h_H+ | cytoplasmic | - | - | -
Hydroxyproline + NADP+ <=> L-1-Pyrroline-3-hydroxy-5-carboxylate + NADPH + H+ | 4hpro LT Hydroxyproline + nadp_NADP+ ⇌ nadph_NADPH + 1p3h5c_L-1-Pyrroline-3-hydroxy-5-carboxylate + h_H+ | cytoplasmic | - | - | -
Hydroxyproline + NAD+ <=> L-1-Pyrroline-3-hydroxy-5-carboxylate + NADH + H+ | 4hpro LT Hydroxyproline + nad_NAD+ ⇌ 1p3h5c_L-1-Pyrroline-3-hydroxy-5-carboxylate + nadh_NADH + h_H+ | cytoplasmic | - | - | -
(3S)-3-Hydroxyacyl-CoA + NAD+ <=> 3-Oxoacyl-CoA + NADH + H+ | 3hacoa_(3S)-3-Hydroxyacyl-CoA + nad_NAD+ ⇌ 3oacoa_3-Oxoacyl-CoA + nadh_NADH + h_H+ | cytoplasmic | - | - | -
Acyl-CoA + Acetyl-CoA <=> CoA + 3-Oxoacyl-CoA | acoa_Acyl-CoA + accoa_Acetyl-CoA ⇌ 3oacoa_3-Oxoacyl-CoA + coa_CoA | cytoplasmic | - | - | -
Palmitoyl-CoA + H2O <=> CoA + Hexadecanoic acid | pmtcoa_Palmitoyl-CoA + h2o_H2O ⇌ coa_CoA + hdca_Hexadecanoic acid | cytoplasmic | - | - | -
Tetradecanoyl-CoA + Acetyl-CoA <=> CoA + 3-Oxopalmitoyl-CoA | tdcoa_Tetradecanoyl-CoA + accoa_Acetyl-CoA ⇌ 3ohdcoa_3-Oxopalmitoyl-CoA + coa_CoA | cytoplasmic | - | - | -
(S)-3-Hydroxyhexadecanoyl-CoA + NAD+ <=> 3-Oxopalmitoyl-CoA + NADH + H+ | nad_NAD+ + 3hhdcoa_(S)-3-Hydroxyhexadecanoyl-CoA ⇌ 3ohdcoa_3-Oxopalmitoyl-CoA + nadh_NADH + h_H+ | cytoplasmic | - | - | -
S-Glutathionyl-L-cysteine + Sulfate + 2 H+ <=> H2O + Glutathione + S-Sulfo-L-cysteine | C05526_S-Glutathionyl-L-cysteine + 2 h_H+ + so4_Sulfate ⇌ scys L S-Sulfo-L-cysteine + h2o_H2O + gthrd_Glutathione | cytoplasmic | - | - | -
NADP+ + Glutathione + L-Cysteine <=> NADPH + S-Glutathionyl-L-cysteine + H+ | cys L L-Cysteine + nadp_NADP+ + gthrd_Glutathione ⇌ nadph_NADPH + C05526_S-Glutathionyl-L-cysteine + h_H+ | cytoplasmic | - | - | -
D-Glyceraldehyde + NADP+ + H2O <=> D-Glycerate + NADPH + H+ | glyald_D-Glyceraldehyde + nadp_NADP+ + h2o_H2O ⇌ nadph_NADPH + glyc R D-Glycerate + h_H+ | cytoplasmic | - | - | -
H2O + D-Glyceraldehyde + Oxidized ferredoxin <=> 2 H+ + D-Glycerate + Reduced ferredoxin | glyald_D-Glyceraldehyde + fdxox_Oxidized ferredoxin + h2o_H2O ⇌ fdxrd_Reduced ferredoxin + 2 h_H+ + glyc R D-Glycerate | cytoplasmic | - | - | -
2 Oxidized ferredoxin + 2-Oxobutanoate + CoA <=> 2 Reduced ferredoxin + Propanoyl-CoA + CO2 + 2 H+ | 2obut_2-Oxobutanoate + coa_CoA + 2 fdxox_Oxidized ferredoxin ⇌ ppcoa_Propanoyl-CoA + 2 fdxrd_Reduced ferredoxin + co2_CO2 + 2 h_H+ | cytoplasmic | - | - | -
2-Acetolactate + CO2 <=> 2 Pyruvate | C00900_2-Acetolactate + co2_CO2 ⇌ 2 pyr_Pyruvate | cytoplasmic | - | - | -
ATP + Pyruvate + H2O => AMP + Phosphoenolpyruvate + Orthophosphate | atp_ATP + h2o_H2O + pyr_Pyruvate → pep_Phosphoenolpyruvate + amp_AMP + pi_Orthophosphate | cytoplasmic | - | - | -
ATP + H2O + tRNA(Ile) + L-Isoleucine <=> Diphosphate + AMP + L-Isoleucyl-tRNA(Ile) | ile L L-Isoleucine + atp_ATP + h2o_H2O + trnaile_tRNA(Ile) ⇌ ppi_Diphosphate + iletrna_L-Isoleucyl-tRNA(Ile) + amp_AMP | cytoplasmic | - | - | -
N6-(1,2-Dicarboxyethyl)-AMP <=> Fumarate + AMP | dcamp_N6-(1,2-Dicarboxyethyl)-AMP ⇌ fum_Fumarate + amp_AMP | cytoplasmic | - | - | -
ATP + H2O + tRNA(Trp) + L-Tryptophan <=> Diphosphate + AMP + L-Tryptophanyl-tRNA(Trp) | trp L L-Tryptophan + trnatrp_tRNA(Trp) + atp_ATP + h2o_H2O ⇌ ppi_Diphosphate + amp_AMP + trptrna_L-Tryptophanyl-tRNA(Trp) | cytoplasmic | - | - | -
ATP + H2O + tRNA(Asp) + L-Aspartate <=> Diphosphate + L-Aspartyl-tRNA(Asp) + AMP | trnaasp_tRNA(Asp) + asp L L-Aspartate + atp_ATP + h2o_H2O ⇌ ppi_Diphosphate + asptrna_L-Aspartyl-tRNA(Asp) + amp_AMP | cytoplasmic | - | - | -
ATP + Xanthosine 5'-phosphate + Ammonia <=> AMP + Diphosphate + GMP | nh4_Ammonia + atp_ATP + xmp_Xanthosine 5'-phosphate ⇌ ppi_Diphosphate + amp_AMP + gmp_GMP | cytoplasmic | - | - | -
Dephospho-CoA + H2O <=> Pantetheine 4'-phosphate + AMP | dpcoa_Dephospho-CoA + h2o_H2O ⇌ amp_AMP + pan4p_Pantetheine 4'-phosphate | cytoplasmic | - | - | -
ATP + H2O + L-Tyrosine + tRNA(Tyr) <=> Diphosphate + AMP + L-Tyrosyl-tRNA(Tyr) | trnatyr_tRNA(Tyr) + atp_ATP + h2o_H2O + tyr L L-Tyrosine ⇌ ppi_Diphosphate + amp_AMP + tyrtrna_L-Tyrosyl-tRNA(Tyr) | cytoplasmic | - | - | -
ATP + H2O + tRNA(Thr) + L-Threonine <=> Diphosphate + L-Threonyl-tRNA(Thr) + AMP | thr L L-Threonine + trnathr_tRNA(Thr) + atp_ATP + h2o_H2O ⇌ ppi_Diphosphate + amp_AMP + thrtrna_L-Threonyl-tRNA(Thr) | cytoplasmic | - | - | -
ATP + H2O + tRNA(Gln) + L-Glutamine <=> Diphosphate + AMP + Glutaminyl-tRNA | gln L L-Glutamine + atp_ATP + h2o_H2O + trnagln_tRNA(Gln) ⇌ glntrna_Glutaminyl-tRNA + ppi_Diphosphate + amp_AMP | cytoplasmic | - | - | -
Acetyl adenylate + CoA <=> AMP + Acetyl-CoA | coa_CoA + HC01672_Acetyl adenylate ⇌ amp_AMP + accoa_Acetyl-CoA | cytoplasmic | - | - | -
Octanoyl-CoA + Acetyl-CoA <=> CoA + 3-Oxodecanoyl-CoA | occoa_Octanoyl-CoA + accoa_Acetyl-CoA ⇌ coa_CoA + 3odcoa_3-Oxodecanoyl-CoA | cytoplasmic | - | - | -
(S)-Hydroxydecanoyl-CoA + NAD+ <=> 3-Oxodecanoyl-CoA + NADH + H+ | 3hdcoa_(S)-Hydroxydecanoyl-CoA + nad_NAD+ ⇌ 3odcoa_3-Oxodecanoyl-CoA + nadh_NADH + h_H+ | cytoplasmic | - | - | -
H+ + Folinic acid <=> 5,10-Methenyltetrahydrofolate + H2O | 5fthf_Folinic acid + h_H+ ⇌ methf_5,10-Methenyltetrahydrofolate + h2o_H2O | cytoplasmic | - | - | -
Ammonia + 2-Oxobutanoate + Methanethiol <=> H2O + L-Methionine | 2obut_2-Oxobutanoate + ch4s_Methanethiol + nh4_Ammonia ⇌ met L L-Methionine + h2o_H2O | cytoplasmic | - | - | -
UDP-glucose + H2O <=> UMP + D-Glucose 1-phosphate | h2o_H2O + udpg_UDP-glucose ⇌ g1p_D-Glucose 1-phosphate + ump_UMP | cytoplasmic | - | - | -
D-Glucose 1-phosphate <=> alpha-D-Glucose 6-phosphate | g1p_D-Glucose 1-phosphate ⇌ g6p_A_alpha-D-Glucose 6-phosphate | cytoplasmic | - | - | -
alpha-D-Glucose 6-phosphate <=> beta-D-Glucose 6-phosphate | g6p_A_alpha-D-Glucose 6-phosphate ⇌ g6p_B_beta-D-Glucose 6-phosphate | cytoplasmic | - | - | -
beta-D-Glucose 6-phosphate <=> beta-D-Fructose 6-phosphate | g6p_B_beta-D-Glucose 6-phosphate ⇌ f6p_B_beta-D-Fructose 6-phosphate | cytoplasmic | - | - | -
D-Mannose 6-phosphate <=> beta-D-Fructose 6-phosphate | man6p_D-Mannose 6-phosphate ⇌ f6p_B_beta-D-Fructose 6-phosphate | cytoplasmic | - | - | -
alpha-D-Glucose 6-phosphate <=> beta-D-Fructose 6-phosphate | g6p_A_alpha-D-Glucose 6-phosphate ⇌ f6p_B_beta-D-Fructose 6-phosphate | cytoplasmic | - | - | -
beta-D-Fructose 6-phosphate + D-Glyceraldehyde 3-phosphate <=> D-Erythrose 4-phosphate + D-Xylulose 5-phosphate | g3p_D-Glyceraldehyde 3-phosphate + f6p_B_beta-D-Fructose 6-phosphate ⇌ e4p_D-Erythrose 4-phosphate + xu5p__D_D-Xylulose 5-phosphate | cytoplasmic | - | - | -
Phosphoenolpyruvate + D-Erythrose 4-phosphate + H2O => 2-Dehydro-3-deoxy-D-arabino-heptonate 7-phosphate + Orthophosphate | e4p_D-Erythrose 4-phosphate + pep_Phosphoenolpyruvate + h2o_H2O → 2dda7p_2-Dehydro-3-deoxy-D-arabino-heptonate 7-phosphate + pi_Orthophosphate | cytoplasmic | - | - | -
2-Dehydro-3-deoxy-D-arabino-heptonate 7-phosphate => 3-Dehydroquinate + Orthophosphate | 2dda7p_2-Dehydro-3-deoxy-D-arabino-heptonate 7-phosphate → 3dhq_3-Dehydroquinate + pi_Orthophosphate | cytoplasmic | - | - | -
3-Dehydroquinate => 3-Dehydroshikimate + H2O | 3dhq_3-Dehydroquinate → 3dhsk_3-Dehydroshikimate + h2o_H2O | cytoplasmic | - | - | -
3-Dehydroshikimate + NADPH + H+ <=> NADP+ + Shikimate | 3dhsk_3-Dehydroshikimate + nadph_NADPH + h_H+ ⇌ skm_Shikimate + nadp_NADP+ | cytoplasmic | - | - | -
(S)-Malate + NADP+ => Pyruvate + CO2 + NADPH + H+ | mal L (S)-Malate + nadp_NADP+ → nadph_NADPH + co2_CO2 + pyr_Pyruvate + h_H+ | cytoplasmic | - | - | -
Cobalt-dihydro-precorrin 6 + S-Adenosyl-L-methionine <=> Cobalt-precorrin 7 + S-Adenosyl-L-homocysteine + CO2 | codhpre6_Cobalt-dihydro-precorrin 6 + amet_S-Adenosyl-L-methionine ⇌ co2_CO2 + codscl7_Cobalt-precorrin 7 + ahcys_S-Adenosyl-L-homocysteine | cytoplasmic | - | - | -
S-Adenosyl-L-methionine + Hydrogen selenide <=> S-Adenosyl-L-homocysteine + Methaneselenol | amet_S-Adenosyl-L-methionine + seln_Hydrogen selenide ⇌ C05703_Methaneselenol + ahcys_S-Adenosyl-L-homocysteine | cytoplasmic | - | - | -
Se-Methyl-L-selenocysteine + H2O <=> Pyruvate + Ammonia + Methaneselenol | h2o_H2O + C05689_Se-Methyl-L-selenocysteine ⇌ C05703_Methaneselenol + nh4_Ammonia + pyr_Pyruvate | cytoplasmic | - | - | -
L-Selenomethionine + H2O <=> Methaneselenol + Ammonia + 2-Oxobutanoate | selmeth_L-Selenomethionine + h2o_H2O ⇌ 2obut_2-Oxobutanoate + C05703_Methaneselenol + nh4_Ammonia | cytoplasmic | - | - | -
2-Aminobut-2-enoate + H2O <=> 2-Oxobutanoate + Ammonia | C17234_2-Aminobut-2-enoate + h2o_H2O ⇌ 2obut_2-Oxobutanoate + nh4_Ammonia | cytoplasmic | - | - | -
2-Iminobutanoate + H2O <=> 2-Oxobutanoate + Ammonia | C20905_2-Iminobutanoate + h2o_H2O ⇌ 2obut_2-Oxobutanoate + nh4_Ammonia | cytoplasmic | - | - | -
Chorismate + Ammonia => Anthranilate + Pyruvate + H2O | nh4_Ammonia + chor_Chorismate → anth_Anthranilate + h2o_H2O + pyr_Pyruvate | cytoplasmic | - | - | -
N-(5-Phospho-D-ribosyl)anthranilate + Diphosphate => Anthranilate + 5-Phospho-alpha-D-ribose 1-diphosphate | anth_Anthranilate + prpp_5-Phospho-alpha-D-ribose 1-diphosphate → ppi_Diphosphate + pran_N-(5-Phospho-D-ribosyl)anthranilate | cytoplasmic | - | - | -
dTTP + H2O <=> dTMP + Diphosphate | dttp_dTTP + h2o_H2O ⇌ dtmp_dTMP + ppi_Diphosphate | cytoplasmic | - | - | -
5,10-Methylenetetrahydrofolate + dUMP + NADPH + H+ <=> Tetrahydrofolate + dTMP + NADP+ | mlthf_5,10-Methylenetetrahydrofolate + dump_dUMP + nadph_NADPH + h_H+ ⇌ dtmp_dTMP + thf_Tetrahydrofolate + nadp_NADP+ | cytoplasmic | - | - | -
ATP + Thymidine <=> ADP + dTMP | thymd_Thymidine + atp_ATP ⇌ dtmp_dTMP + adp_ADP | cytoplasmic | - | - | -
ATP + GMP <=> ADP + GDP | atp_ATP + gmp_GMP ⇌ adp_ADP + gdp_GDP | cytoplasmic | - | - | -
ATP + 2-Dehydro-3-deoxy-D-galactonate <=> ADP + 2-Dehydro-3-deoxy-6-phospho-D-galactonate | atp_ATP + 2dh3dgal_2-Dehydro-3-deoxy-D-galactonate ⇌ adp_ADP + 2dh3dgal6p_2-Dehydro-3-deoxy-6-phospho-D-galactonate | cytoplasmic | - | - | -
L-Threonine + ATP <=> L-Threonine O-3-phosphate + ADP | thr L L-Threonine + atp_ATP ⇌ adp_ADP + thrp_L-Threonine O-3-phosphate | cytoplasmic | - | - | -
ATP + dCMP <=> ADP + dCDP | dcmp_dCMP + atp_ATP ⇌ adp_ADP + dcdp_dCDP | cytoplasmic | - | - | -
ATP + Acetate + CoA <=> ADP + Acetyl-CoA + Orthophosphate | ac_Acetate + coa_CoA + atp_ATP ⇌ adp_ADP + pi_Orthophosphate + accoa_Acetyl-CoA | cytoplasmic | - | - | -
Acetyl-CoA + alpha-D-Glucosamine 1-phosphate => CoA + N-Acetyl-alpha-D-glucosamine 1-phosphate | gam1p_alpha-D-Glucosamine 1-phosphate + accoa_Acetyl-CoA → coa_CoA + C04501_N-Acetyl-alpha-D-glucosamine 1-phosphate | cytoplasmic | - | - | -
UTP + N-Acetyl-alpha-D-glucosamine 1-phosphate <=> Diphosphate + UDP-N-acetyl-alpha-D-glucosamine | utp_UTP + C04501_N-Acetyl-alpha-D-glucosamine 1-phosphate ⇌ ppi_Diphosphate + uacgam_UDP-N-acetyl-alpha-D-glucosamine | cytoplasmic | - | - | -
Geranylgeranyl diphosphate + 7 Isopentenyl diphosphate <=> 7 Diphosphate + tritrans,heptacis-Undecaprenyl diphosphate | ggdp_Geranylgeranyl diphosphate + 7 ipdp_Isopentenyl diphosphate ⇌ C19852_tritrans,heptacis-Undecaprenyl diphosphate + 7 ppi_Diphosphate | cytoplasmic | - | - | -
ATP + Pantetheine 4'-phosphate <=> Diphosphate + Dephospho-CoA | atp_ATP + pan4p_Pantetheine 4'-phosphate ⇌ ppi_Diphosphate + dpcoa_Dephospho-CoA | cytoplasmic | - | - | -
ATP + Dephospho-CoA => ADP + CoA | dpcoa_Dephospho-CoA + atp_ATP → adp_ADP + coa_CoA | cytoplasmic | - | - | -
ATP + 4-Amino-5-hydroxymethyl-2-methylpyrimidine <=> ADP + 4-Amino-2-methyl-5-(phosphooxymethyl)pyrimidine | atp_ATP + 4ahmmp_4-Amino-5-hydroxymethyl-2-methylpyrimidine ⇌ adp_ADP + C04556_4-Amino-2-methyl-5-(phosphooxymethyl)pyrimidine | cytoplasmic | - | - | -
ATP + Deoxycytidine <=> ADP + dCMP | atp_ATP + dcyt_Deoxycytidine ⇌ adp_ADP + dcmp_dCMP | cytoplasmic | - | - | -
ATP + L-Aspartate <=> ADP + 4-Phospho-L-aspartate | asp L L-Aspartate + atp_ATP ⇌ adp_ADP + 4pasp_4-Phospho-L-aspartate | cytoplasmic | - | - | -
NADPH + H+ + 4-Phospho-L-aspartate => Orthophosphate + NADP+ + L-Aspartate 4-semialdehyde | nadph_NADPH + h_H+ + 4pasp_4-Phospho-L-aspartate → nadp_NADP+ + aspsa_L-Aspartate 4-semialdehyde + pi_Orthophosphate | cytoplasmic | - | - | -
NADPH + H+ + L-Aspartate 4-semialdehyde <=> NADP+ + L-Homoserine | nadph_NADPH + aspsa_L-Aspartate 4-semialdehyde + h_H+ ⇌ hom L L-Homoserine + nadp_NADP+ | cytoplasmic | - | - | -
Succinyl-CoA + L-Homoserine => CoA + O-Succinyl-L-homoserine | hom L L-Homoserine + succoa_Succinyl-CoA → coa_CoA + suchms_O-Succinyl-L-homoserine | cytoplasmic | - | - | -
3-Oxopropanoate + CoA + NAD+ => Acetyl-CoA + CO2 + NADH + H+ | coa_CoA + nad_NAD+ + msa_3-Oxopropanoate → co2_CO2 + nadh_NADH + accoa_Acetyl-CoA + h_H+ | cytoplasmic | - | - | -
Lauroyl-CoA + Acetyl-CoA <=> CoA + 3-Oxotetradecanoyl-CoA | ddcacoa_Lauroyl-CoA + accoa_Acetyl-CoA ⇌ 3otdcoa_3-Oxotetradecanoyl-CoA + coa_CoA | cytoplasmic | - | - | -
NAD+ + (S)-3-Hydroxytetradecanoyl-CoA <=> NADH + 3-Oxotetradecanoyl-CoA + H+ | nad_NAD+ + 3htdcoa_(S)-3-Hydroxytetradecanoyl-CoA ⇌ 3otdcoa_3-Oxotetradecanoyl-CoA + nadh_NADH + h_H+ | cytoplasmic | - | - | -